Community_model_SEED_model (cshenry/fba_tools): Carbon fixation in photosynthetic organisms
Organism: an organism or community that the file does not name
8 reactions and 13 genes.
The model file names no subsystems; reactions are grouped by the subsystem or pathway that their identifiers have in BiGG, VMH, KEGG or MetaCyc, so a group may be only a fragment of its pathway.

- Sedoheptulose 1,7-bisphosphate ⇌ Glycerone-phosphate + D-Erythrose4-phosphate in the cytosol_1. Sedoheptulose 1 7 bisphosphate D glyceraldehyde 3 phosphate lyase c1 (EC 4.1.2.-, 4.1.2.13), encoded by CCESR16_IDBA.bin.002.genome.CDS.4402 or CCESR16_IDBA.bin.002.genome.CDS.1385.
- D-fructose-6-phosphate + Glyceraldehyde3-phosphate ⇌ D-Xylulose5-phosphate + D-Erythrose4-phosphate in the cytosol_1. D Fructose 6 phosphate D glyceraldehyde 3 phosphate glycolaldehyde transferase c1 (EC 2.2.1.1), encoded by CCESR16_IDBA.bin.002.genome.CDS.1892 or CCESR16_IDBA.bin.002.genome.CDS.1893.
- H2O + Sedoheptulose 1,7-bisphosphate → Phosphate + Sedoheptulose7-phosphate in the cytosol_1. Sedoheptulose 1 7 bisphosphate 1 phosphohydrolase c1 (EC 3.1.3.11, 3.1.3.37), encoded by CCESR16_IDBA.bin.002.genome.CDS.486.
- ATP + D-Ribulose5-phosphate ⇌ ADP + H+ + D-Ribulose 1,5-bisphosphate in the cytosol_2. ATP D ribulose 5 phosphate 1 phosphotransferase c2 (EC 2.7.1.19), encoded by CCESR16_IDBA.bin.001.genome.CDS.5579.
- Sedoheptulose 1,7-bisphosphate ⇌ Glycerone-phosphate + D-Erythrose4-phosphate in the cytosol_2. Sedoheptulose 1 7 bisphosphate D glyceraldehyde 3 phosphate lyase c2 (EC 4.1.2.-, 4.1.2.13), encoded by CCESR16_IDBA.bin.001.genome.CDS.4971 or CCESR16_IDBA.bin.001.genome.CDS.4255.
- D-fructose-6-phosphate + Glyceraldehyde3-phosphate ⇌ D-Xylulose5-phosphate + D-Erythrose4-phosphate in the cytosol_2. D Fructose 6 phosphate D glyceraldehyde 3 phosphate glycolaldehyde transferase c2 (EC 2.2.1.1), encoded by CCESR16_IDBA.bin.001.genome.CDS.5137 or CCESR16_IDBA.bin.001.genome.CDS.3676 or CCESR16_IDBA.bin.001.genome.CDS.3675.
- H2O + Sedoheptulose 1,7-bisphosphate → Phosphate + Sedoheptulose7-phosphate in the cytosol_2. Sedoheptulose 1 7 bisphosphate 1 phosphohydrolase c2 (EC 3.1.3.11, 3.1.3.37), encoded by CCESR16_IDBA.bin.001.genome.CDS.2679.
- Phosphate + D-fructose-6-phosphate → H2O + Acetylphosphate + D-Erythrose4-phosphate in the cytosol_2. D fructose 6 phosphate D erythrose 4 phosphate lyase adding phosphate acetyl phosphate forming c2 (EC 4.1.2.22), encoded by CCESR16_IDBA.bin.001.genome.CDS.4626.

Genes: CCESR16_IDBA.bin.002.genome.CDS.4402, CCESR16_IDBA.bin.002.genome.CDS.1385, CCESR16_IDBA.bin.002.genome.CDS.486, CCESR16_IDBA.bin.002.genome.CDS.1892, CCESR16_IDBA.bin.002.genome.CDS.1893, CCESR16_IDBA.bin.001.genome.CDS.5579, CCESR16_IDBA.bin.001.genome.CDS.4971, CCESR16_IDBA.bin.001.genome.CDS.4255, CCESR16_IDBA.bin.001.genome.CDS.2679, CCESR16_IDBA.bin.001.genome.CDS.4626, CCESR16_IDBA.bin.001.genome.CDS.5137, CCESR16_IDBA.bin.001.genome.CDS.3676, CCESR16_IDBA.bin.001.genome.CDS.3675